Caprolactam degradation in Symbiobacterium thermophilum (strain T / IAM 14863)
Subsystem of Path2Models BMID000000140918, a genome-scale metabolic model of Symbiobacterium thermophilum (strain T / IAM 14863). It holds 2 reactions and 8 genes.
The model assigns no subsystems; reactions are grouped by the KEGG pathway of their KEGG reaction, so a group may be only a fragment of its pathway. Arrows are two-way because the pipeline did not curate directions.

reaction | equation | compartment | EC | gene rule | PMID
MNXR60329_i: (3S)-3-hydroxyacyl-CoA hydro-lyase | H2O + 2,3-didehydroadipoyl-CoA ⇌ 3-hydroxyadipyl-CoA | intracellular | 4.2.1.17 | STH212 | -
MNXR60328_i: (S)-3-hydroxyacyl-CoA:NAD+ oxidoreductase | H(+) + NADH(2-) + 3-oxoadipyl-CoA(5-) ⇌ 3-hydroxyadipyl-CoA + NAD(+) | intracellular | 1.1.1.157, 1.1.1.35 | STH214 or STH2584 or STH2912 or MetaCyc_GJMM_1063_MONOMER or MetaCyc_GJMM_2667_MONOMER or MetaCyc_GJMM_3011_MONOMER or MetaCyc_GJMM_3111_MONOMER | -

Genes: STH212, STH214, STH2584, STH2912, MetaCyc_GJMM_1063_MONOMER, MetaCyc_GJMM_2667_MONOMER, MetaCyc_GJMM_3011_MONOMER, MetaCyc_GJMM_3111_MONOMER